Cardiolipin Biosynthesis CL(18:1(9Z)/22:5(7Z,10Z,13Z,16Z,19Z)/14:0/20:3(11Z,14Z,17Z)) (SMP0216082, PW217775)

Organism: Homo sapiens
Category: Metabolic

Description
Cardiolipin (CL) is an important component of the inner mitochondrial membrane where it constitutes about 20% of the total lipid composition. It is essential for the optimal function of numerous enzymes that are involved in mitochondrial energy metabolism (Wikipedia). Cardiolipin biosynthesis occurs mainly in the mitochondria, but there also exists an alternative synthesis route for CDP-diacylglycerol that takes place in the endoplasmic reticulum. This second route may supplement this pathway. All membrane-localized enzymes are coloured dark green in the image. First, dihydroxyacetone phosphate (or glycerone phosphate) from glycolysis is used by the cytosolic enzyme glycerol-3-phosphate dehydrogenase [NAD(+)] to synthesize sn-glycerol 3-phosphate. Second, the mitochondrial outer membrane enzyme glycerol-3-phosphate acyltransferase esterifies an acyl-group to the sn-1 position of sn-glycerol 3-phosphate to form 1-acyl-sn-glycerol 3-phosphate (lysophosphatidic acid or LPA). Third, the enzyme 1-acyl-sn-glycerol-3-phosphate acyltransferase converts LPA into phosphatidic acid (PA or 1,2-diacyl-sn-glycerol 3-phosphate) by esterifying an acyl-group to the sn-2 position of the glycerol backbone. PA is then transferred to the inner mitochondrial membrane to continue cardiolipin synthesis. Fourth, magnesium-dependent phosphatidate cytidylyltransferase catalyzes the conversion of PA into CDP-diacylglycerol. Fifth, CDP-diacylglycerol--glycerol-3-phosphate 3-phosphatidyltransferase synthesizes phosphatidylglycerophosphate (PGP). Sixth, phosphatidylglycerophosphatase and protein-tyrosine phosphatase dephosphorylates PGP to form phosphatidylglycerol (PG). Last, cardiolipin synthase catalyzes the synthesis of cardiolipin by transferring a phosphatidyl group from a second CDP-diacylglycerol to PG. It requires a divalent metal cation cofactor.

Reactions among these elements
1. Dihydroxyacetone phosphate + NADH => Glycerol 3-phosphate + NAD; catalyst: Glycerol-3-phosphate dehydrogenase [NAD(+)], cytoplasmic (GPD1)
2. Oleoyl-CoA + Glycerol 3-phosphate => Coenzyme A + LysoPA(18:1(9Z)/0:0); catalyst: Glycerol-3-phosphate acyltransferase (GPAM), glycerol-3-phosphate acyltransferase
3. LysoPA(18:1(9Z)/0:0) + Clupanodonoyl-CoA => PA(18:1(9Z)/22:5(7Z,10Z,13Z,16Z,19Z)) + Coenzyme A; catalyst: 1-Acyl-sn-glycerol-3-phosphate acyltransferase epsilon (AGPAT5)
4. Cytidine triphosphate + PA(18:1(9Z)/22:5(7Z,10Z,13Z,16Z,19Z)) => Pyrophosphate + CDP-DG(18:1(9Z)/22:5(7Z,10Z,13Z,16Z,19Z)); catalyst: Phosphatidate cytidylyltransferase 2 (CDS2)
5. CDP-DG(18:1(9Z)/22:5(7Z,10Z,13Z,16Z,19Z)) + Glycerol 3-phosphate => PGP(18:1(9Z)/22:5(7Z,10Z,13Z,16Z,19Z)) + Cytidine monophosphate; catalyst: CDP-diacylglycerol--glycerol-3-phosphate 3-phosphatidyltransferase, mitochondrial (PGS1)

Proteins
Glycerol-3-phosphate dehydrogenase [NAD(+)], cytoplasmic (GPD1, P21695); 1-Acyl-sn-glycerol-3-phosphate acyltransferase epsilon (AGPAT5, Q9NUQ2); Phosphatidate cytidylyltransferase 2 (CDS2, O95674); CDP-diacylglycerol--glycerol-3-phosphate 3-phosphatidyltransferase, mitochondrial (PGS1, Q32NB8); Phosphatidylglycerophosphatase and protein-tyrosine phosphatase 1 (PTPMT1, Q8WUK0); Cardiolipin synthase (CRLS1, Q9UJA2); Glycerol-3-phosphate acyltransferase

Genes in the diagram
GPAM

Metabolites
CDP-DG(18:1(9Z)/22:5(7Z,10Z,13Z,16Z,19Z)); Clupanodonoyl-CoA; Coenzyme A; Cytidine monophosphate; Cytidine triphosphate; Dihydroxyacetone phosphate; Glycerol 3-phosphate; Hydrogen Ion; LysoPA(18:1(9Z)/0:0); NAD; NADH; Oleoyl-CoA; PA(18:1(9Z)/22:5(7Z,10Z,13Z,16Z,19Z)); PG(16:0/16:0); PGP(18:1(9Z)/22:5(7Z,10Z,13Z,16Z,19Z)); Phosphate; Pyrophosphate; Water

References
PMID 16678169, PMID 21173190, PMID 22409430, PMID 16460752, PMID 24549054, PMID 7772607, PMID 14702039, PMID 17974005